ethylene glycol degradation in an organism or community that the file does not name
Subsystem of C_beijerinckii_13821 (DriesClose/Validation-PaRMMoSaHN), a genome-scale metabolic model of an organism or community that the file does not name. It holds 6 reactions and 8 genes.

1. 1,2-Ethanediol:NAD+ oxidoreductase (rxn01305_c0), EC 1.1.1.77
   NAD + 1,2-Ethanediol <=> H+ + NADH + Glycolaldehyde  (cytosol)
   Genes: EGBHEG_00960 or EGBHEG_02120 or EGBHEG_12345 or EGBHEG_22150 or EGBHEG_23635

2. glycolaldehyde:NAD+ oxidoreductase (rxn00979_c0), EC 1.2.1.21
   H2O + NAD + Glycolaldehyde <=> 2 H+ + NADH + Glycolate  (cytosol)
   Genes: EGBHEG_04120 or EGBHEG_26430 or EGBHEG_26450

3. Propane-1,2-diol:NAD+ oxidoreductase (rxn01615_c0), EC 1.1.1.77
   NAD + 1,2-Propanediol <=> H+ + NADH + L-Lactaldehyde  (cytosol)
   Genes: EGBHEG_00960 or EGBHEG_02120 or EGBHEG_12345 or EGBHEG_22150 or EGBHEG_23635

4. (S)-lactaldehyde:NAD+ oxidoreductase (rxn01053_c0), EC 1.2.1.21
   H2O + NAD + L-Lactaldehyde => 2 H+ + NADH + L-Lactate  (cytosol)
   Genes: EGBHEG_04120 or EGBHEG_26430 or EGBHEG_26450

5. (S)-Propane-1,2-diol:NAD+ oxidoreductase (rxn15317_c0), EC 1.1.1.77
   NAD + (2S)-propane-1,2-diol <=> H+ + NADH + L-Lactaldehyde  (cytosol)
   Genes: EGBHEG_00960 or EGBHEG_02120 or EGBHEG_12345 or EGBHEG_22150 or EGBHEG_23635

6. (R)-Propane-1,2-diol:NAD+ oxidoreductase (rxn02209_c0), EC 1.1.1.77
   NAD + (R)-1,2-Propanediol <=> H+ + NADH + D-Lactaldehyde  (cytosol)
   Genes: EGBHEG_00960 or EGBHEG_02120 or EGBHEG_12345 or EGBHEG_22150 or EGBHEG_23635

Genes: EGBHEG_04120, EGBHEG_26430, EGBHEG_26450, EGBHEG_00960, EGBHEG_02120, EGBHEG_12345, EGBHEG_22150, EGBHEG_23635